Pathway: Metabolic pathways - Poecilia mexicana (shortfin molly) (part 14 of 14)
KEGG pathway pmei01100
Organism: Poecilia mexicana (shortfin molly) (Eukaryotes > Animals > Fishes > other Teleostei)
The steps and any description are KEGG's general ones. This genome's genes are matched to them by orthology.

[Further reactions]
  15(S)-HPETE <=> (15S)-15-Hydroxy-5,8,11-cis-13-trans-eicosatetraenoate. 2 Glutathione + 15(S)-HPETE <=> Glutathione disulfide + (15S)-15-Hydroxy-5,8,11-cis-13-trans-eicosatetraenoate + H2O (R07035, EC 1.11.1.12). Catalysed by phospholipid-hydroperoxide glutathione peroxidase: gpx4a, 106918624, 106926317.
  15(S)-HPETE <=> 15H-11,12-EETA (R07042, EC 1.14.14.1). Catalysed by cytochrome P450 family 2 subfamily J: 106908422, 106908423, 106917754, 106917779, 106917780.
  15H-11,12-EETA <=> 11,12,15-THETA. 15H-11,12-EETA + H2O <=> 11,12,15-THETA (R07044, EC 1.14.14.1). Catalysed by cytochrome P450 family 2 subfamily J: 106908422, 106908423, 106917754, 106917779, 106917780.
  11H-14,15-EETA <=> 11,14,15-THETA. 11H-14,15-EETA + H2O <=> 11,14,15-THETA (R07045, EC 1.14.14.1). Catalysed by cytochrome P450 family 2 subfamily J: 106908422, 106908423, 106917754, 106917779, 106917780.
  19(S)-HETE <=> Arachidonate. Arachidonate + [Reduced NADPH---hemoprotein reductase] + Oxygen <=> 19(S)-HETE + [Oxidized NADPH---hemoprotein reductase] + H2O (R07046, EC 1.14.14.1, 1.14.14.80). Catalysed by cytochrome P450 family 2 subfamily J: 106908422, 106908423, 106917754, 106917779, 106917780; long-chain fatty acid omega-monooxygenase: cyp2u1.
  9(10)-EpOME <=> Linoleate. Linoleate + Oxygen + NADPH + H+ <=> 9(10)-EpOME + NADP+ + H2O (R07055, EC 1.14.14.1). Catalysed by cytochrome P450 family 2 subfamily J: 106908422, 106908423, 106917754, 106917779, 106917780; cytochrome P450 family 3 subfamily A: 106904953, 106905839, 106905841, 106911665, 106912355.
  12(13)-EpOME <=> Linoleate. Linoleate + Oxygen + NADPH + H+ <=> 12(13)-EpOME + NADP+ + H2O (R07056, EC 1.14.14.1). Catalysed by cytochrome P450 family 2 subfamily J: 106908422, 106908423, 106917754, 106917779, 106917780; cytochrome P450 family 3 subfamily A: 106904953, 106905839, 106905841, 106911665, 106912355.
  1-(1-Alkenyl)-sn-glycero-3-phosphoethanolamine <=> O-1-Alk-1-enyl-2-acyl-sn-glycero-3-phosphoethanolamine. O-1-Alk-1-enyl-2-acyl-sn-glycero-3-phosphoethanolamine + H2O <=> 1-(1-Alkenyl)-sn-glycero-3-phosphoethanolamine + Carboxylate (R07379, EC 3.1.1.4). Catalysed by secretory phospholipase A2: 106906564, pla2g1b, proca1, pla2g12a, 106921230, 106921618, 106921805, pla2g12b, pla2g10, pla2g3; phospholipase B1, membrane-associated: plb1, 106911127; cytosolic phospholipase A2: pla2g4ab, pla2g4c; calcium-independent phospholipase A2: pla2g6; HRAS-like suppressor 3: 106904304, 106906872, 106930250, 106933156.
  1-(1-Alkenyl)-sn-glycero-3-phosphoethanolamine <=> 1-(1-Alkenyl)-sn-glycerol. 1-(1-Alkenyl)-sn-glycero-3-phosphoethanolamine + H2O <=> 1-(1-Alkenyl)-sn-glycerol + Ethanolamine phosphate (R07380, EC 3.1.4.-). Catalysed by ectonucleotide pyrophosphatase/phosphodiesterase family member 6: enpp6 (106908720).
  1-(1-Alkenyl)-sn-glycero-3-phosphoethanolamine <=> 1-(1-Alkenyl)-sn-glycero-3-phosphate. 1-(1-Alkenyl)-sn-glycero-3-phosphoethanolamine + H2O <=> 1-(1-Alkenyl)-sn-glycero-3-phosphate + Ethanolamine (R07388, EC 3.1.4.39). Catalysed by ectonucleotide pyrophosphatase/phosphodiesterase family member 2: enpp2 (106917420), enpp2l (106919938); lysophospholipase D: gdpd3a (106907005), gdpd1 (106931452).
  4-Fluoromuconolactone <=> 2-Maleylacetate. 4-Fluoromuconolactone + H2O <=> 2-Maleylacetate + Hydrofluoric acid (R08121, EC 3.1.1.45). Catalysed by carboxymethylenebutenolidase: cmbl.
  9-cis-Retinol <=> 9-cis-Retinal. 9-cis-Retinol + NAD+ <=> 9-cis-Retinal + NADH + H+ (R08382, EC 1.1.1.315). Catalysed by 11-cis-retinol dehydrogenase / 3alpha-hydroxysteroid dehydrogenase: rdh5.
  9-cis-Retinal <=> 9-cis-Retinoic acid. 9-cis-Retinal + Oxygen + H2O <=> 9-cis-Retinoic acid + Hydrogen peroxide (R08384, EC 1.2.3.1). Catalysed by aldehyde oxidase: aox6.
  9-cis-Retinal <=> 9-cis-Retinoic acid. 9-cis-Retinal + NAD+ + H2O <=> 9-cis-Retinoic acid + NADH + H+ (R08385, EC 1.2.1.36). Catalysed by retinal dehydrogenase: aldh1a2, aldh1a3.
  9-cis-Retinol <=> 9-cis-Retinal. 9-cis-Retinol + NADP+ <=> 9-cis-Retinal + NADPH + H+ (R08383, EC 1.1.1.-). Catalysed by dehydrogenase/reductase SDR family member 4: dhrs4; retinol dehydrogenase 12: crdhl, 106921310, 106921315, 106921436, rdh12, rdh12l, 106930649.
  Allopregnanolone <=> 5alpha-Pregnane-3alpha,17alpha-diol-20-one. Allopregnanolone + [Reduced NADPH---hemoprotein reductase] + Oxygen <=> 5alpha-Pregnane-3alpha,17alpha-diol-20-one + [Oxidized NADPH---hemoprotein reductase] + H2O (R13213, EC 1.14.14.19). Catalysed by steroid 17alpha-monooxygenase / 17alpha-hydroxyprogesterone deacetylase: cyp17a1, cyp17a2.
  N-Acetyl-D-galactosamine <=> N-Acetyl-alpha-D-galactosamine 1-phosphate. N-Acetyl-D-galactosamine + ATP <=> N-Acetyl-alpha-D-galactosamine 1-phosphate + ADP (R08967, EC 2.7.1.157). Catalysed by N-acetylgalactosamine kinase: galk2 (106932641).
  Links Long-chain acyl-CoA and CoA. Long-chain acyl-CoA + H2O <=> Long-chain fatty acid + CoA (R09450, EC 3.1.2.2). Catalysed by acyl-coenzyme A thioesterase 1/2/4: 106911550, 106922697, 106934326, 106934327; acyl-coenzyme A thioesterase THEM4: them4 (106916281); acyl-coenzyme A thioesterase 7: acot7; acyl-coenzyme A thioesterase MBLAC2: mblac2 (106918722).
  Prostaglandin F2alpha <=> Prostaglandin H2. Thioredoxin + Prostaglandin H2 <=> Thioredoxin disulfide + Prostaglandin F2alpha (R09506, EC 1.11.1.20). Catalysed by prostamide/prostaglandin F2alpha synthase: prxl2b (106926086).
  FADH2 <=> FAD. FAD + NADPH + H+ <=> FADH2 + NADP+ (R09520, EC 1.5.1.30). Catalysed by biliverdin reductase / flavin reductase: blvrb.
  Phosphatidylinositol-3,4,5-trisphosphate <=> 1-Phosphatidyl-1D-myo-inositol 3,4-bisphosphate. Phosphatidylinositol-3,4,5-trisphosphate + H2O <=> 1-Phosphatidyl-1D-myo-inositol 3,4-bisphosphate + Orthophosphate (R09827, EC 3.1.3.36, 3.1.3.86). Catalysed by inositol polyphosphate 5-phosphatase INPP5B/F: inpp5b, ocrl; phosphatidylinositol-3,4,5-trisphosphate 5-phosphatase 1: inpp5d (106908440); phosphatidylinositol-3,4,5-trisphosphate 5-phosphatase 2: inppl1b (106926721), inppl1a (106927825); inositol polyphosphate 5-phosphatase INPP5E: inpp5e; synaptojanin: synj1.
  Leukotriene C4 <=> Leukotriene D4. Leukotriene C4 + H2O <=> Leukotriene D4 + L-Glutamate (R09875, EC 3.4.19.14). Catalysed by gamma-glutamyltranspeptidase / glutathione hydrolase / leukotriene-C4 hydrolase: ggt1a, 106907396, ggt5b, ggt1b.
  2,3-Epoxymenaquinone <=> Menaquinol. 2,3-Epoxymenaquinone + Gla protein + H2O <=> Menaquinol + Gla protein precursor + CO2 + Oxygen (R09991, EC 4.1.1.90). Catalysed by vitamin K-dependent gamma-carboxylase: ggcx.
  2,3-Epoxymenaquinone <=> Menaquinone. 2,3-Epoxymenaquinone + Dithiothreitol <=> Menaquinone + Oxidized dithiothreitol + H2O (R09992, EC 1.17.4.4). Catalysed by vitamin-K-epoxide reductase (warfarin-sensitive): vkorc1, vkorc1l1.
  Linamarin <=> Acetone cyanohydrin. Linamarin + H2O <=> Acetone cyanohydrin + beta-D-Glucose (R10040, EC 3.2.1.21). Catalysed by beta-glucosidase: gba3.
  N-Acetylaspartylglutamate <=> N-Acetyl-L-aspartate. ATP + N-Acetyl-L-aspartate + L-Glutamate <=> ADP + Orthophosphate + N-Acetylaspartylglutamate (R10678, EC 6.3.2.41). Catalysed by beta-citrylglutamate/N-acetylaspartylglutamate synthase: rimkla.
  Very-long-chain (3R)-3-hydroxyacyl-CoA <=> Very-long-chain 3-oxoacyl-CoA. Very-long-chain (3R)-3-hydroxyacyl-CoA + NADP+ <=> Very-long-chain 3-oxoacyl-CoA + NADPH + H+ (R10826, EC 1.1.1.330). Catalysed by 17beta-estradiol 17-dehydrogenase / very-long-chain 3-oxoacyl-CoA reductase: hsd17b12a, 106904793, hsd17b12b.
  Very-long-chain (3R)-3-hydroxyacyl-CoA <=> Very-long-chain trans-2,3-dehydroacyl-CoA. Very-long-chain (3R)-3-hydroxyacyl-CoA <=> Very-long-chain trans-2,3-dehydroacyl-CoA + H2O (R10827, EC 4.2.1.134). Catalysed by very-long-chain (3R)-3-hydroxyacyl-CoA dehydratase: hacd4 (106904082), hacd1 (106915375), 106924060, hacd2 (106925849), hacd3 (106927160).
  1-Phosphatidyl-1D-myo-inositol 3,5-bisphosphate <=> 1-Phosphatidyl-1D-myo-inositol 5-phosphate. 1-Phosphatidyl-1D-myo-inositol 3,5-bisphosphate + H2O <=> 1-Phosphatidyl-1D-myo-inositol 5-phosphate + Orthophosphate (R10928, EC 3.1.3.95). Catalysed by myotubularin: mtm1; myotubularin-related protein 1/2: mtmr1a (106917253), mtmr2 (106922170); myotubularin-related protein 3/4: mtmr3 (106906975), mtmr4 (106918954); myotubularin-related protein 6/7/8: mtmr7b (106905811), mtmr6 (106914699), mtmr7a (106930983); myotubularin-related protein 14: mtmr14 (106929319).
  1-Phosphatidyl-1D-myo-inositol 5-phosphate <=> 1-Phosphatidyl-D-myo-inositol 4,5-bisphosphate. ATP + 1-Phosphatidyl-1D-myo-inositol 5-phosphate <=> ADP + 1-Phosphatidyl-D-myo-inositol 4,5-bisphosphate (R05803, EC 2.7.1.149). Catalysed by 1-phosphatidylinositol-5-phosphate 4-kinase: pip4k2b (106904775), pip4k2aa (106919753), pip4k2ca (106920725), 106923268.
  (S)-2-Aminobutanoate <=> 2-Oxobutanoate. (S)-2-Aminobutanoate + 2-Oxoglutarate <=> 2-Oxobutanoate + L-Glutamate (R10991, EC 2.6.1.42). Catalysed by branched-chain amino acid aminotransferase: bcat2, bcat1.
  (S)-2-Aminobutanoate <=> 2-Oxobutanoate. L-Alanine + 2-Oxobutanoate <=> Pyruvate + (S)-2-Aminobutanoate (R10992, EC 2.6.1.44). Catalysed by alanine-glyoxylate transaminase / (R)-3-amino-2-methylpropionate-pyruvate transaminase: agxt2.
  (S)-2-Aminobutanoate <=> gamma-L-Glutamyl-L-2-aminobutyrate. ATP + L-Glutamate + (S)-2-Aminobutanoate <=> ADP + Orthophosphate + gamma-L-Glutamyl-L-2-aminobutyrate (R10993, EC 6.3.2.2). Catalysed by glutamate---cysteine ligase catalytic subunit: gclc; glutamate---cysteine ligase regulatory subunit: gclm.
  gamma-L-Glutamyl-L-2-aminobutyrate <=> Ophthalmate. ATP + gamma-L-Glutamyl-L-2-aminobutyrate + Glycine <=> ADP + Orthophosphate + Ophthalmate (R10994, EC 6.3.2.3). Catalysed by glutathione synthase: gss, 106931232.
  1-Phosphatidyl-1D-myo-inositol 3,5-bisphosphate <=> 1-Phosphatidyl-1D-myo-inositol 3-phosphate. 1-Phosphatidyl-1D-myo-inositol 3,5-bisphosphate + H2O <=> 1-Phosphatidyl-1D-myo-inositol 3-phosphate + Orthophosphate (R12124, EC 3.1.3.-). Catalysed by phosphatidylinositol 3,5-bisphosphate 5-phosphatase: fig4a (106933953).
  Polyprenol <=> Dolichol. Dolichol + NADP+ <=> Polyprenol + NADPH + H+ (R12299, EC 1.3.1.94). Catalysed by 3-oxo-5-alpha-steroid 4-dehydrogenase 3 / polyprenol reductase: srd5a3.
  Dolichol <=> Dolichyl phosphate. CTP + Dolichol <=> CDP + Dolichyl phosphate (R01018, EC 2.7.1.108). Catalysed by dolichol kinase: dolk (106923843).
  Dolichal <=> ditrans,polycis-Polyprenal. Dolichal + NADP+ <=> ditrans,polycis-Polyprenal + NADPH + H+ (R13444, EC 1.3.1.94). Catalysed by 3-oxo-5-alpha-steroid 4-dehydrogenase 3 / polyprenol reductase: srd5a3.
  C22972 <=> C22966 + Hexadecanoic acid. C22972 + H2O <=> C22966 + Hexadecanoic acid (R12687, EC 3.-.-.-). Catalysed by GPI inositol-deacylase: pgap1.
  C22966 <=> C22967. C22966 + H2O <=> C22967 + Unsaturated fatty acid (R13395, EC 3.1.1.-). Catalysed by post-GPI attachment to proteins factor 3: pgap3.
  Daidzin <=> Daidzein. Daidzin + H2O <=> Daidzein + beta-D-Glucose (R13051, EC 3.2.1.21). Catalysed by beta-glucosidase: gba3.
  5alpha-Pregnane-3,20-dione <=> 5alpha-Pregnan-17alpha-ol-3,20-dione. 5alpha-Pregnane-3,20-dione + [Reduced NADPH---hemoprotein reductase] + Oxygen <=> 5alpha-Pregnan-17alpha-ol-3,20-dione + [Oxidized NADPH---hemoprotein reductase] + H2O (R13212, EC 1.14.14.19). Catalysed by steroid 17alpha-monooxygenase / 17alpha-hydroxyprogesterone deacetylase: cyp17a1, cyp17a2.
  (GlcN)1 (Man)3 (EtN)2 (P)2 (protein)1 (Ino-P)1 <=> (GalNAc)1 (GlcN)1 (Man)3 (EtN)2 (P)2 (protein)1 (Ino-P)1. UDP-N-acetyl-D-galactosamine + G13046 <=> UDP + G13350 (R13390). Catalysed by post-GPI attachment to proteins factor 4: pgap4 (106934021).
  (GalNAc)1 (GlcN)1 (Man)3 (EtN)2 (P)2 (protein)1 (Ino-P)1 <=> (Gal)1 (GalNAc)1 (GlcN)1 (Man)3 (EtN)2 (P)2 (protein)1 (Ino-P)1. UDP-D-galactose + G13350 <=> UDP + G13351 (R13391, EC 2.4.1.62). Catalysed by ganglioside galactosyltransferase: b3galt4.
  21-Deoxycortisol <=> 11beta-Hydroxyandrost-4-ene-3,17-dione. 21-Deoxycortisol + [Reduced NADPH---hemoprotein reductase] + Oxygen <=> 11beta-Hydroxyandrost-4-ene-3,17-dione + Acetate + [Oxidized NADPH---hemoprotein reductase] + H2O (R13460, EC 1.14.14.32). Catalysed by steroid 17alpha-monooxygenase / 17alpha-hydroxyprogesterone deacetylase: cyp17a1, cyp17a2.
  Acyl-[acyl-carrier protein] + Malonyl-[acyl-carrier protein] <=> 3-Oxoacyl-[acyl-carrier protein] + CO2 + Acyl-carrier protein (R02768, EC 2.3.1.179). Catalysed by 3-oxoacyl-[acyl-carrier-protein] synthase II: oxsm.

[Other genes on the map]
  106918864: cytochrome b-c1 complex subunit Rieske, mitochondrial [K00411; EC 7.1.1.8]
  106930666: cytochrome b-c1 complex subunit Rieske, mitochondrial-like [K00411; EC 7.1.1.8]
  cyc1 (106910367): ubiquinol-cytochrome c reductase cytochrome c1 subunit [K00413]
  uqcrc1 (106933601): ubiquinol-cytochrome c reductase core subunit 1 [K00414]
  uqcrh (106904843): cytochrome b-c1 complex subunit 6, mitochondrial-like [K00416]
  uqcrb (106918615): ubiquinol-cytochrome c reductase subunit 7 [K00417]
  uqcrq (106925632): ubiquinol-cytochrome c reductase subunit 8 [K00418]
  uqcr10 (106904841): ubiquinol-cytochrome c reductase subunit 9 [K00419]
  scdb (106904403): acyl-CoA desaturase [K00507; EC 1.14.19.1]
  scd (106910279): acyl-CoA desaturase-like [K00507; EC 1.14.19.1]
  b3gat1b (106926293): galactosylgalactosylxylosylprotein 3-beta-glucuronosyltransferase 1-like isoform X1 [K00735; EC 2.4.1.135]
  b3gat1a (106934182): galactosylgalactosylxylosylprotein 3-beta-glucuronosyltransferase 1 isoform X1 [K00735; EC 2.4.1.135]
  st6gal2a (106920884): beta-galactoside alpha-2,6-sialyltransferase 2 [K00779; EC 2.4.3.1]
  glceb (106930363): D-glucuronyl C5-epimerase [K01793; EC 5.1.3.17]
  atp5pb (106918523): F-type H+-transporting ATPase subunit b [K02127]
  atp5mc3a (106924455): F-type H+-transporting ATPase subunit c [K02128]
  106928198: F-type H+-transporting ATPase subunit c [K02128]
  atp5mf (106933464): F-type H+-transporting ATPase subunit f [K02130]
  atp5pf (106927432): F-type H+-transporting ATPase subunit 6 [K02131]
  atp5f1a (106912585): F-type H+-transporting ATPase subunit alpha [K02132]
  106924719: F-type H+-transporting ATPase subunit alpha [K02132]
  atp5f1b (106930316): ATP synthase subunit beta, mitochondrial [K02133; EC 7.1.2.2]
  atp5f1d (106929490): F-type H+-transporting ATPase subunit delta [K02134]
  atp5f1e (106920238): F-type H+-transporting ATPase subunit epsilon [K02135]
  atp5f1c (106917115): F-type H+-transporting ATPase subunit gamma [K02136]
  atp5po (106925645): F-type H+-transporting ATPase subunit O [K02137]
  atp5pd (106916407): F-type H+-transporting ATPase subunit d [K02138]
  atp5mg (106919488): F-type H+-transporting ATPase subunit g [K02140]
  atp5l (106924535): F-type H+-transporting ATPase subunit g [K02140]
  atp6v1h (106923681): V-type H+-transporting ATPase subunit H [K02144]
  atp6v1ab (106909200): V-type proton ATPase catalytic subunit A [K02145; EC 7.1.2.2]
  106921950: V-type proton ATPase catalytic subunit A-like [K02145; EC 7.1.2.2]
  atp6v0d1 (106923715): V-type H+-transporting ATPase subunit d [K02146]
  atp6v1b2b (106931869): V-type proton ATPase subunit B, brain isoform [K02147]
  atp6v1d (106926838): V-type H+-transporting ATPase subunit D [K02149]
  atp6v1e1b (106914460): V-type H+-transporting ATPase subunit E [K02150]
  atp6v1e1a (106926151): V-type H+-transporting ATPase subunit E [K02150]
  atp6v1f (106926909): V-type H+-transporting ATPase subunit F [K02151]
  atp6v1g1 (106905977): V-type H+-transporting ATPase subunit G [K02152]
  atp6v0e1 (106921766): V-type proton ATPase subunit e 2-like [K02153]
  cox11 (106924751): cytochrome c oxidase assembly protein subunit 11 [K02258]
  cox17 (106917518): cytochrome c oxidase assembly protein subunit 17 [K02260]
  106907661: cytochrome c oxidase subunit 5A, mitochondrial-like isoform X1 [K02264]
  cox6b2 (106916562): cytochrome c oxidase subunit 6B1 [K02267]
  106919459: cytochrome c oxidase subunit 6B1-like isoform X1 [K02267]
  cox6c (106931958): cytochrome c oxidase subunit 6c [K02268]
  cox7a1 (106906279): cytochrome c oxidase subunit 7A2, mitochondrial-like [K02270]
  cox7b (106909661): cytochrome c oxidase subunit 7b [K02271]
  cox7c (106932977): cytochrome c oxidase subunit 7c [K02272]
  106911825: cytochrome c oxidase subunit 8B, mitochondrial [K02273]
  cox8a (106926365): cytochrome c oxidase subunit 8A, mitochondrial-like [K02273]
  fuom (106915146): fucose mutarotase isoform X1 [K02431; EC 5.1.3.29]
  gnpda1 (106925628): glucosamine-6-phosphate isomerase 1 [K02564; EC 3.5.99.6]
  gnpda2 (106926071): glucosamine-6-phosphate isomerase 2 [K02564; EC 3.5.99.6]
  ndst1a (106907215): bifunctional heparan sulfate N-deacetylase/N-sulfotransferase 1 [K02576; EC 3.5.1.-, 2.8.2.8]
  ndst2a (106908049): bifunctional heparan sulfate N-deacetylase/N-sulfotransferase 2-like [K02577; EC 3.5.1.-, 2.8.2.8]
  ndst3 (106928607): bifunctional heparan sulfate N-deacetylase/N-sulfotransferase 4-like isoform X1 [K02579; EC 3.5.1.-, 2.8.2.8]
  slc33a1 (106928686): MFS transporter, PAT family, solute carrier family 33 (acetyl-CoA transportor), member 1 [K03372; EC 2.3.1.-]
  atp6v0b (106906090): V-type H+-transporting ATPase 21kDa proteolipid subunit [K03661]
  atp6ap1a (106925016): V-type H+-transporting ATPase S1 subunit [K03662]
  106927672: V-type H+-transporting ATPase S1 subunit [K03662]
  ndufs4 (106933272): NADH dehydrogenase (ubiquinone) Fe-S protein 4 [K03937]
  ndufs5 (106927366): NADH dehydrogenase (ubiquinone) Fe-S protein 5 [K03938]
  ndufs6 (106924525): NADH dehydrogenase (ubiquinone) Fe-S protein 6 [K03939]
  ndufv3 (106904183): NADH dehydrogenase (ubiquinone) flavoprotein 3 [K03944]
  ndufa1 (106915310): NADH dehydrogenase (ubiquinone) 1 alpha subcomplex subunit 1 [K03945]
  ndufa2 (106918560): NADH dehydrogenase (ubiquinone) 1 alpha subcomplex subunit 2 [K03946]
  ndufa3 (106925372): NADH dehydrogenase (ubiquinone) 1 alpha subcomplex subunit 3 [K03947]
  106905054: cytochrome c oxidase subunit NDUFA4-like [K03948]
  106924115: cytochrome c oxidase subunit NDUFA4-like [K03948]
  106924223: cytochrome c oxidase subunit NDUFA4-like [K03948]
  ndufa5 (106906534): NADH dehydrogenase (ubiquinone) 1 alpha subcomplex subunit 5 [K03949]
  ndufa6 (106915494): NADH dehydrogenase (ubiquinone) 1 alpha subcomplex subunit 6 [K03950]
  ndufa7 (106914020): NADH dehydrogenase (ubiquinone) 1 alpha subcomplex subunit 7 [K03951]
  ndufa8 (106915605): NADH dehydrogenase (ubiquinone) 1 alpha subcomplex subunit 8 [K03952]
  ndufa9a (106926157): NADH dehydrogenase (ubiquinone) 1 alpha subcomplex subunit 9 [K03953]
  ndufab1b (106915214): NADH dehydrogenase (ubiquinone) 1 alpha/beta subcomplex 1, acyl-carrier protein [K03955]
  ndufa11 (106932051): NADH dehydrogenase (ubiquinone) 1 alpha subcomplex subunit 11 [K03956]
  ndufb2 (106924676): NADH dehydrogenase (ubiquinone) 1 beta subcomplex subunit 2 [K03958]
  ndufb3 (106932357): NADH dehydrogenase (ubiquinone) 1 beta subcomplex subunit 3 [K03959]
  ndufb4 (106915726): NADH dehydrogenase (ubiquinone) 1 beta subcomplex subunit 4 [K03960]
  ndufb5 (106930003): NADH dehydrogenase (ubiquinone) 1 beta subcomplex subunit 5 [K03961]
  ndufb6 (106919333): NADH dehydrogenase (ubiquinone) 1 beta subcomplex subunit 6 [K03962]
  ndufb7 (106922056): NADH dehydrogenase (ubiquinone) 1 beta subcomplex subunit 7 [K03963]
  106910278: NADH dehydrogenase [ubiquinone] 1 beta subcomplex subunit 8, mitochondrial-like [K03964]
  ndufb9 (106919929): NADH dehydrogenase (ubiquinone) 1 beta subcomplex subunit 9 [K03965]
  ndufb10 (106914072): NADH dehydrogenase (ubiquinone) 1 beta subcomplex subunit 10 [K03966]
  ndufc1 (106910639): NADH dehydrogenase (ubiquinone) 1 subunit C1 [K03967]
  ndufc2 (106914353): NADH dehydrogenase (ubiquinone) 1 subunit C2 [K03968]
  gpaa1 (106930988): glycosylphosphatidylinositol anchor attachment 1 protein [K05289]
  pigk (106922377): GPI-anchor transamidase isoform X1 [K05290]
  pigs (106921171): GPI transamidase component PIG-S isoform X1 [K05291]
  pigt (106921692): GPI transamidase component PIG-T [K05292]
  pigu (106905672): phosphatidylinositol glycan anchor biosynthesis class U protein [K05293]
  106907627: cytochrome c [K08738]
  106910161: cytochrome c [K08738]
  106923569: cytochrome c [K08738]
  106923581: cytochrome c [K08738]
  b4galnt3b (106915345): beta-1,4-N-acetylgalactosaminyltransferase 3-like isoform X1 [K09656; EC 2.4.1.244]
  106933230: N-acetyl-beta-glucosaminyl-glycoprotein 4-beta-N-acetylgalactosaminyltransferase 1-like [K09657; EC 2.4.1.244]
  chst8 (106907109): carbohydrate sulfotransferase 8 [K09672; EC 2.8.2.-]
  chst8 (106924373): carbohydrate sulfotransferase 8-like isoform X1 [K09672; EC 2.8.2.-]
  chst10 (106905207): carbohydrate 3-sulfotransferase 10 [K09674; EC 2.8.2.-]
  106916173: galactosylgalactosylxylosylprotein 3-beta-glucuronosyltransferase 2-like [K10157; EC 2.4.1.135]
  ndufb11 (106926581): NADH dehydrogenase (ubiquinone) 1 beta subcomplex subunit 11 [K11351]
  ndufa12 (106926130): NADH dehydrogenase (ubiquinone) 1 alpha subcomplex subunit 12 [K11352]
  ndufa13 (106933327): NADH dehydrogenase (ubiquinone) 1 alpha subcomplex subunit 13 [K11353]
  pdhx (106929222): dihydrolipoamide dehydrogenase-binding protein of pyruvate dehydrogenase complex [K13997]
  106911944: 6-phosphofructo-2-kinase/fructose-2, 6-bisphosphatase 1-like isoform X1 [K19028; EC 2.7.1.105, 3.1.3.46]
  106925019: 6-phosphofructo-2-kinase/fructose-2, 6-bisphosphatase-like isoform X1 [K19028; EC 2.7.1.105, 3.1.3.46]
  106914719: 6-phosphofructo-2-kinase/fructose-2, 6-bisphosphatase 2-like [K19029; EC 2.7.1.105, 3.1.3.46]
  pfkfb2b (106918444): 6-phosphofructo-2-kinase/fructose-2, 6-bisphosphatase 2 isoform X1 [K19029; EC 2.7.1.105, 3.1.3.46]
  pfkfb4a (106923223): 6-phosphofructo-2-kinase/fructose-2, 6-bisphosphatase 4-like isoform X1 [K19030; EC 2.7.1.105, 3.1.3.46]
  pfkfb4b (106929783): 6-phosphofructo-2-kinase/fructose-2, 6-bisphosphatase 4-like isoform X1 [K19030; EC 2.7.1.105, 3.1.3.46]

[Modules complete in this genome]
  Steroid hormone biosynthesis, cholesterol => pregnenolone => progesterone (M00107)
  C21-Steroid hormone biosynthesis, progesterone => cortisol/cortisone (M00109)
  C19/C18-Steroid hormone biosynthesis, pregnenolone => androstenedione => estrone (M00110)
  Serine biosynthesis, glycerate-3P => serine (M00020)
  GABA (gamma-Aminobutyrate) shunt (M00027)
  Thyroid hormone biosynthesis, tyrosine => triiodothyronine/thyroxine (M00043)
  C10-C20 isoprenoid biosynthesis, non-plant eukaryotes (M00367)
  Urea cycle (M00029)
  Methionine degradation (M00035)
  Ubiquinone biosynthesis, eukaryotes, 4-hydroxybenzoate + polyprenyl-PP => ubiquinone (M00128)
  Pyrimidine degradation, uracil => beta-alanine, thymine => 3-aminoisobutanoate (M00046)
  Adenine ribonucleotide biosynthesis, IMP => ADP,ATP (M00049)
  Guanine ribonucleotide biosynthesis, IMP => GDP,GTP (M00050)
  Pyrimidine ribonucleotide biosynthesis, UMP => UDP/UTP,CDP/CTP (M00052)
  Inositol phosphate metabolism, PI=> PIP2 => Ins(1,4,5)P3 => Ins(1,3,4,5)P4 (M00130)
  Inositol phosphate metabolism, Ins(1,3,4,5)P4 => Ins(1,3,4)P3 => myo-inositol (M00131)
  Inositol phosphate metabolism, Ins(1,3,4)P3 => phytate (M00132)
  Polyamine biosynthesis, arginine => ornithine => putrescine (M00134)
  Lysine degradation, lysine => saccharopine => acetoacetyl-CoA (M00032)
  Deoxyribonucleotide biosynthesis, ADP/GDP/CDP/UDP => dATP/dGTP/dCTP/dUTP (M00053)
  Methionine salvage pathway (M00034)
  Leucine degradation, leucine => acetoacetate + acetyl-CoA (M00036)
  beta-Oxidation, acyl-CoA synthesis (M00086)
  GABA biosynthesis, eukaryotes, putrescine => GABA (M00135)
  GPI-anchor biosynthesis, core oligosaccharide (M00065)
  Lactosylceramide biosynthesis (M00066)
  C1-unit interconversion, eukaryotes (M00141)
  N-glycan precursor biosynthesis (M00055)
  Glycosaminoglycan biosynthesis, linkage tetrasaccharide (M00057)
  Glycosaminoglycan biosynthesis, chondroitin sulfate backbone (M00058)
  Glycosaminoglycan biosynthesis, heparan sulfate backbone (M00059)
  Cysteine biosynthesis, homocysteine + serine => cysteine (M00338)
  Melatonin biosynthesis, animals, tryptophan => serotonin => melatonin (M00037)
  Tryptophan metabolism, tryptophan => kynurenine => 2-aminomuconate (M00038)
  Catecholamine biosynthesis, tyrosine => dopamine => noradrenaline => adrenaline (M00042)
  Histidine degradation, histidine => N-formiminoglutamate => glutamate (M00045)
  Creatine pathway (M00047)
  NADH dehydrogenase (ubiquinone) Fe-S protein/flavoprotein complex, mitochondria (M00143)
  Succinate dehydrogenase (ubiquinone) (M00148)
  Citrate cycle, first carbon oxidation, oxaloacetate => 2-oxoglutarate (M00010)
  Citrate cycle, second carbon oxidation, 2-oxoglutarate => oxaloacetate (M00011)
  Glycolysis, core module involving three-carbon compounds (M00002)
  Gluconeogenesis, oxaloacetate => fructose-6P (M00003)
  Pentose phosphate pathway (Pentose phosphate cycle) (M00004)
  PRPP biosynthesis, ribose-5P => PRPP (M00005)
  Pentose phosphate pathway, oxidative phase, glucose-6P => ribulose-5P (M00006)
  Glycolysis (Embden-Meyerhof pathway), glucose => pyruvate (M00001)
  Glutathione biosynthesis, glutamate => glutathione (M00118)
  Fatty acid elongation in endoplasmic reticulum (M00415)
  Pentose phosphate pathway, non-oxidative phase, fructose-6P => ribose-5P (M00007)
  Citrate cycle (TCA cycle, Krebs cycle) (M00009)
  Cholecalciferol biosynthesis (M00103)
  Glucuronate pathway (uronate pathway) (M00014)
  Proline biosynthesis, glutamate => proline (M00015)
  Coenzyme A biosynthesis, pantothenate => CoA (M00120)
  C5 isoprenoid biosynthesis, mevalonate pathway (M00095)
  Acylglycerol degradation (M00098)
  Sphingosine biosynthesis (M00099)
  Sphingosine degradation (M00100)
  Cholesterol biosynthesis, FPP => cholesterol (M00101)
  Propanoyl-CoA metabolism, propanoyl-CoA => succinyl-CoA (M00741)
  Purine degradation, xanthine => urea (M00546)
  UDP-Glc biosynthesis, Glc => UDP-Glc (M00549)
  Betaine biosynthesis, choline => betaine (M00555)
  Glycine cleavage system (M00621)
  Galactose degradation, Leloir pathway, galactose => alpha-D-glucose-1P (M00632)
  UDP-Gal biosynthesis, Gal => UDP-Gal (M00554)
  Sulfoglycolipids biosynthesis, ceramide/1-alkyl-2-acylglycerol => sulfatide/seminolipid (M00067)
  Glycosphingolipid biosynthesis, ganglio series, LacCer => GT3 (M00069)
  Glycosphingolipid biosynthesis, lacto-series, LacCer => Lc4Cer (M00070)
  Glycosphingolipid biosynthesis, neolacto-series, LacCer => nLc4Cer (M00071)
  N-glycosylation by oligosaccharyltransferase (M00072)
  N-glycan precursor trimming (M00073)
  N-glycan biosynthesis, complex type (M00075)
  Dermatan sulfate degradation (M00076)
  Chondroitin sulfate degradation (M00077)
  V-type ATPase, eukaryotes (M00160)
  Heparan sulfate degradation (M00078)
  Keratan sulfate degradation (M00079)
  Fatty acid biosynthesis, initiation (M00082)
  Fatty acid biosynthesis, elongation (M00083)
  Pyruvate oxidation, pyruvate => acetyl-CoA (M00307)
  Fatty acid elongation in mitochondria (M00085)
  beta-Oxidation (M00087)
  Triacylglycerol biosynthesis (M00089)
  Phosphatidylcholine (PC) biosynthesis, choline => PC (M00090)
  Phosphatidylcholine (PC) biosynthesis, PE => PC (M00091)
  Phosphatidylethanolamine (PE) biosynthesis, ethanolamine => PE (M00092)
  Ceramide biosynthesis (M00094)
  beta-Oxidation, peroxisome, VLCFA (M00861)
  Fatty acid biosynthesis in mitochondria, animals (M00873)
  Heme biosynthesis, animals and fungi, glycine => heme (M00868)
  Tetrahydrobiopterin biosynthesis, GTP => BH4 (M00842)
  Arginine biosynthesis, ornithine => arginine (M00844)
  Glycogen biosynthesis, glucose-1P => glycogen/starch (M00854)
  Lipoic acid biosynthesis, eukaryotes, octanoyl-ACP => dihydrolipoyl-H (M00882)
  Lipoic acid biosynthesis, animals and bacteria, octanoyl-ACP => dihydrolipoyl-H => dihydrolipoyl-E2 (M00883)
  Molybdenum cofactor biosynthesis, GTP => molybdenum cofactor (M00880)
  UDP-GlcNAc biosynthesis, eukaryotes, Fru-6P => UDP-GlcNAc (M00892)
  O-glycan biosynthesis, mannose type (core M3) (M00872)
  Pyrimidine deoxyribonucleotide biosynthesis, UDP => dTTP (M00938)
  Proline degradation, proline => glutamate (M00970)
  Proline metabolism (M00972)
  Guanine ribonucleotide degradation, GMP => Urate (M00959)
  CMP-Neu5Ac/Neu5Gc biosynthesis, animals, UDP-GlcNAc => CMP-Neu5Ac => CMP-Neu5Gc (M00955)
  Betaine metabolism, animals, betaine => glycine (M00974)
  Adenine ribonucleotide degradation, AMP => Urate (M00958)
  NAD biosynthesis, tryptophan => quinolinate => NAD (M00912)
  GDP-L-Fuc biosynthesis, GDP-Man => GDP-L-Fuc (M01016)
  GPI-anchor remodeling (M00983)
  UDP-GlcNAc biosynthesis, GlcNAc => UDP-GlcNAc (M01003)
  GDP-Man biosynthesis, Man => GDP-Man (M01015)
  GDP-L-Fuc biosynthesis, L-Fuc => GDP-L-Fuc (M01001)
  GDP-Man biosynthesis, Fru-6P => GDP-Man (M01000)
  C19-Steroid hormone biosynthesis, pregnenolone => testosterone => dihydrotestosterone (M00976)

[Related pathways]
  Glycolysis / Gluconeogenesis; Citrate cycle (TCA cycle); Pentose phosphate pathway; Pentose and glucuronate interconversions; Fructose and mannose metabolism; Galactose metabolism; Ascorbate and aldarate metabolism; Fatty acid biosynthesis; Fatty acid elongation; Fatty acid degradation; Steroid biosynthesis; Primary bile acid biosynthesis; Ubiquinone and other terpenoid-quinone biosynthesis; Steroid hormone biosynthesis; Oxidative phosphorylation; Arginine biosynthesis; Purine metabolism; Caffeine metabolism; Pyrimidine metabolism; Alanine, aspartate and glutamate metabolism; Glycine, serine and threonine metabolism; Cysteine and methionine metabolism; Valine, leucine and isoleucine degradation; Valine, leucine and isoleucine biosynthesis; Lysine degradation; Arginine and proline metabolism; Histidine metabolism; Tyrosine metabolism; Phenylalanine metabolism; Tryptophan metabolism; Phenylalanine, tyrosine and tryptophan biosynthesis; beta-Alanine metabolism; Taurine and hypotaurine metabolism; Phosphonate and phosphinate metabolism; Selenocompound metabolism; D-Amino acid metabolism; Glutathione metabolism; Starch and sucrose metabolism; N-Glycan biosynthesis; Other glycan degradation; Mucin type O-glycan biosynthesis; Various types of N-glycan biosynthesis; Other types of O-glycan biosynthesis; Mannose type O-glycan biosynthesis; Amino sugar and nucleotide sugar metabolism; Neomycin, kanamycin and gentamicin biosynthesis; Glycosaminoglycan degradation; Glycosaminoglycan biosynthesis - chondroitin sulfate / dermatan sulfate; Glycosaminoglycan biosynthesis - keratan sulfate; Glycosaminoglycan biosynthesis - heparan sulfate / heparin; Biosynthesis of various nucleotide sugars; Glycerolipid metabolism; Inositol phosphate metabolism; Glycosylphosphatidylinositol (GPI)-anchor biosynthesis; Glycerophospholipid metabolism; Ether lipid metabolism; Arachidonic acid metabolism; Linoleic acid metabolism; alpha-Linolenic acid metabolism; Sphingolipid metabolism; Glycosphingolipid biosynthesis - lacto and neolacto series; Glycosphingolipid biosynthesis - globo and isoglobo series; Glycosphingolipid biosynthesis - ganglio series; Pyruvate metabolism; Glyoxylate and dicarboxylate metabolism; Propanoate metabolism; Butanoate metabolism; One carbon pool by folate; Thiamine metabolism; Riboflavin metabolism; Vitamin B6 metabolism; Nicotinate and nicotinamide metabolism; Pantothenate and CoA biosynthesis; Biotin metabolism; Lipoic acid metabolism; Folate biosynthesis; Retinol metabolism; Porphyrin metabolism; Terpenoid backbone biosynthesis; Nitrogen metabolism; Sulfur metabolism; Metabolism of xenobiotics by cytochrome P450; Drug metabolism - cytochrome P450; Drug metabolism - other enzymes; Biosynthesis of unsaturated fatty acids
